BIN_10 (celawson87/reverseEcology): Galactose metabolism
Organism: an organism or community that the file does not name
7 reactions and 4 genes.
The model file names no subsystems; reactions are grouped by the subsystem or pathway that their identifiers have in BiGG, VMH, KEGG or MetaCyc, so a group may be only a fragment of its pathway.

1. ATP:D-tagatose-6-phosphate 1-phosphotransferase (rxn02314_c), EC 2.7.1.11, 2.7.1.144, 2.7.1.56
   ATP + D-Tagatose 6-phosphate <-> ADP + D-Tagatose 1,6-biphosphate  (cytosol)
   Genes: BIN_10_CDS_1536

2. rxn03838 (rxn03838_c), EC 3.2.1.22
   H2O + Manninotriose -> Galactose + Melibiose  (cytosol)
   Genes: BIN_10_CDS_1192

3. ATP:D-galactose 1-phosphotransferase (rxn00808_c), EC 2.7.1.6
   ATP + Galactose <-> ADP + D-Galactose 1-phosphate  (cytosol)
   Genes: BIN_10_CDS_1190

4. UTP:alpha-D-hexose-1-phosphate uridylyltransferase (rxn00355_c), EC 2.7.7.10
   UTP + D-Galactose 1-phosphate <-> PPi + UDP-galactose  (cytosol)
   Genes: BIN_10_CDS_1191

5. alpha-D-Glucoside glucohydrolase (rxn00817_c), EC 3.2.1.22
   H2O + Melibiose <-> D-Glucose + Galactose  (cytosol)
   Genes: BIN_10_CDS_1192

6. a-galactosidase (stachyose) (rxn02596_c), EC 3.2.1.22
   H2O + Stachyose -> Galactose + Melitose  (cytosol)
   Genes: BIN_10_CDS_1192

7. Raffinose galactohydrolase (rxn00818_c), EC 3.2.1.22
   H2O + Melitose -> Sucrose + Galactose  (cytosol)
   Genes: BIN_10_CDS_1192